Amino sugar and nucleotide sugar metabolism in Thermovibrio ammonificans HB-1
Subsystem of KBase model GCF_000185805.1, a genome-scale metabolic model of Thermovibrio ammonificans HB-1. It holds 6 reactions and 7 genes.
The model file names no subsystems; reactions are grouped by the subsystem or pathway that their identifiers have in BiGG, VMH, KEGG or MetaCyc, so a group may be only a fragment of its pathway.

1. UDP-N-acetylmuramate:NADP+ oxidoreductase, EC 1.1.1.158, 1.3.1.98
   NADP + UDP-MurNAc ⇌ NADPH + H+ + UDP-N-acetylglucosamine enolpyruvate  (cytosol)
   Genes: THEAM_RS03645

2. Phosphoenolpyruvate:UDP-N-acetyl-D-glucosamine 1-carboxyvinyl-transferase, EC 2.5.1.7
   UDP-N-acetylglucosamine + Phosphoenolpyruvate ⇌ Phosphate + UDP-N-acetylglucosamine enolpyruvate  (cytosol)
   Genes: THEAM_RS04160

3. Acetyl-CoA:D-glucosamine-1-phosphate N-acetyltransferase, EC 2.3.1.157
   Acetyl-CoA + D-Glucosamine1-phosphate → CoA + H+ + N-Acetyl-D-glucosamine1-phosphate  (cytosol)
   Genes: THEAM_RS08795

4. UTP:N-acetyl-alpha-D-glucosamine-1-phosphate uridylyltransferase, EC 2.7.7.23
   UTP + N-Acetyl-D-glucosamine1-phosphate ⇌ PPi + UDP-N-acetylglucosamine  (cytosol)
   Genes: THEAM_RS08795

5. UDP-N-acetyl-D-glucosamine 4-epimerase, EC 5.1.3.2, 5.1.3.7
   UDP-N-acetylglucosamine ⇌ UDP-N-acetyl-D-galactosamine  (cytosol)
   Genes: THEAM_RS04055 and THEAM_RS03320

6. D-Glucosamine 1-phosphate 1,6-phosphomutase, EC 5.4.2.10
   D-Glucosamine1-phosphate ⇌ D-Glucosamine phosphate  (cytosol)
   Genes: THEAM_RS06450 and THEAM_RS04490

Genes: THEAM_RS04055, THEAM_RS03320, THEAM_RS03645, THEAM_RS04160, THEAM_RS08795, THEAM_RS06450, THEAM_RS04490